One subsystem of Model Exported from COBRA Toolbox (hongzhonglu/yeast_GEM_multi_omics_analysis), a genome-scale metabolic model of Saccharomyces cerevisiae S288C: 12 reactions and 10 genes.

1. 4-amino-4-deoxychorismate synthase
   chorismate + L-glutamine → 4-amino-4-deoxychorismate + L-glutamate  (cytoplasm)
   Genes: ABZ1

2. 4-aminobenzoate synthase
   4-amino-4-deoxychorismate → 4-aminobenzoate + H+ + pyruvate  (cytoplasm)
   Genes: ABZ2

3. dihydrofolate synthase
   7,8-dihydropteroate + ATP + L-glutamate → ADP + dihydrofolic acid + H+ + phosphate  (cytoplasm)
   Genes: FOL3
   Note: MetaNetX ID curated (PR #220)

4. dihydrofolate reductase
   dihydrofolic acid + H+ + NADPH → NADP(+) + THF  (cytoplasm)
   Genes: DFR1

5. tetrahydrofolate:L-glutamate gamma-ligase (ADP-forming)
   ATP + L-glutamate + THF ⇌ 5,6,7,8-tetrahydrofolyl-L-glutamic acid + ADP + H+ + phosphate  (cytoplasm)
   Genes: RMA1 or MET7
   Note: MetaNetX ID curated (PR #220)

6. dihydrofolate reductase
   dihydrofolic acid + H+ + NADPH → NADP(+) + THF  (cytoplasm)
   Genes: DFR1

7. dihydroneopterin aldolase
   7,8-dihydroneopterin → 2-amino-6-(hydroxymethyl)-7,8-dihydropteridin-4-ol + glycolaldehyde  (cytoplasm)
   Genes: FOL1

8. dihydropteroate synthase
   2-amino-6-(hydroxymethyl)-7,8-dihydropteridin-4-ol + 4-aminobenzoate → 7,8-dihydropteroate + H2O  (cytoplasm)
   Genes: FOL1
   Note: MetaNetX ID curated (PR #220)

9. GTP cyclohydrolase I
   GTP + H2O → 7,8-dihydroneopterin 3'-triphosphate + formate + H+  (cytoplasm)
   Genes: FOL2

10. alkaline phosphatase (dihydroneopterin)
   7,8-dihydroneopterin 3'-triphosphate + 3 H2O → 7,8-dihydroneopterin + 2 H+ + 3 phosphate  (cytoplasm)
   Genes: PHO8
   Note: MetaNetX ID curated (PR #220)

11. dihydroneopterin triphosphate pyrophosphatase
   7,8-dihydroneopterin 3'-triphosphate + H2O → 7,8-dihydroneopterin 3'-phosphate + diphosphate + H+  (cytoplasm)

12. dihydroneopterin monophosphate dephosphorylase
   7,8-dihydroneopterin 3'-phosphate + H2O → 7,8-dihydroneopterin + phosphate  (cytoplasm)
   Genes: GET3
   Note: MetaNetX ID curated (PR #220)

Genes: ABZ1, ABZ2, PHO8, DFR1, FOL3, FOL1, GET3, FOL2, RMA1, MET7

Subsystem: Folate biosynthesis